One subsystem of Path2Models BMID000000142434, a genome-scale metabolic model of Propionibacterium acnes HL096PA1: 7 reactions and 7 genes.
The model assigns no subsystems; reactions are grouped by the KEGG pathway of their KEGG reaction, so a group may be only a fragment of its pathway. Arrows are two-way because the pipeline did not curate directions.

1. R07765, EC 1.3.1.93
   H(+) + NADH(2-) + (2E)-Octadecenoyl-[acp] <-> Octadecanoyl-[acyl-carrier protein] + NAD(+)  (intracellular)
   Genes: PAGK_0647
   KEGG R07765

2. R07762, EC 2.3.1.179, 2.3.1.199, 2.3.1.41
   CO(2) + 3-Oxostearoyl-[acp] + holo-[acyl-carrier protein] <-> carboxyacetyl-[acyl-carrier protein] + palmitoyl-[acyl-carrier protein]  (intracellular)
   Genes: PAGK_1172
   KEGG R07762

3. R07763, EC 1.1.1.100
   H(+) + 3-Oxostearoyl-[acp] + NADPH <-> 3-Hydroxyoctadecanoyl-[acp] + NADP(+)  (intracellular)
   Genes: PAGK_0646 or PAGK_1739
   KEGG R07763

4. R07759, EC 1.1.1.-, 1.1.1.211, 1.1.1.330
   H(+) + 3-oxooctadecanoyl-CoA(4-) + NADPH <-> 3-hydroxyoctadecanoyl-CoA(4-) + NADP(+)  (intracellular)
   Genes: PAGK_0646 or PAGK_1739
   KEGG R07759

5. Stearoyl-CoA hydrolase, EC 3.1.2.2, 3.1.2.20
   H2O + stearoyl-CoA(4-) <-> H(+) + CoA + stearate  (intracellular)
   Genes: PAGK_1123
   KEGG R08174

6. Oleoyl-CoA hydrolase, EC 3.1.2.-, 3.1.2.2, 3.1.2.20
   H2O + oleoyl-CoA(4-) <-> H(+) + CoA + oleate  (intracellular)
   Genes: PAGK_1123
   KEGG R08176

7. Palmitoyl-CoA hydrolase, EC 3.1.2.2, 3.1.2.22
   H2O + palmitoyl-CoA <-> H(+) + palmitate + CoA  (intracellular)
   Genes: PAGK_1123 or PAGK_0587 or PAGK_2139
   KEGG R01274

Subsystem: Biosynthesis of unsaturated fatty acids